Pathway: Metabolic pathways - Streptomyces viridosporus (part 1 of 9)
KEGG pathway svd01100
Organism: Streptomyces viridosporus (Prokaryotes > Bacteria > Actinomycetota > Streptomyces)
The steps and any description are KEGG's general ones. This genome's genes are matched to them by orthology.
Class: Pathway map

[beta-Oxidation (module M00087, complete in this genome)]
Step 1: Palmitoyl-CoA <=> trans-Hexadec-2-enoyl-CoA. Palmitoyl-CoA + FAD <=> trans-Hexadec-2-enoyl-CoA + FADH2 (R01279, EC 1.3.8.7, 1.3.8.8). Catalysed by acyl-CoA dehydrogenase: CP969_04160, CP969_04270, CP969_09445, CP969_28670; long-chain-acyl-CoA dehydrogenase: CP969_14985.
Step 2: trans-Hexadec-2-enoyl-CoA <=> (S)-3-Hydroxyhexadecanoyl-CoA. (S)-3-Hydroxyhexadecanoyl-CoA <=> trans-Hexadec-2-enoyl-CoA + H2O (R04738, EC 4.2.1.17). Catalysed by enoyl-CoA hydratase: CP969_26400; 3-hydroxyacyl-CoA dehydrogenase / enoyl-CoA hydratase / 3-hydroxybutyryl-CoA epimerase: CP969_32175.
Step 3: (S)-3-Hydroxyhexadecanoyl-CoA <=> 3-Oxopalmitoyl-CoA. (S)-3-Hydroxyhexadecanoyl-CoA + NAD+ <=> 3-Oxopalmitoyl-CoA + NADH + H+ (R04737, EC 1.1.1.35). Catalysed by 3-hydroxyacyl-CoA dehydrogenase / enoyl-CoA hydratase / 3-hydroxybutyryl-CoA epimerase: CP969_32175.
Step 4: 3-Oxopalmitoyl-CoA <=> Tetradecanoyl-CoA + Acetyl-CoA. Tetradecanoyl-CoA + Acetyl-CoA <=> CoA + 3-Oxopalmitoyl-CoA (R03991, EC 2.3.1.16). Catalysed by acetyl-CoA acyltransferase: CP969_01280, CP969_07620, CP969_29100.
Step 5: Tetradecanoyl-CoA <=> trans-Tetradec-2-enoyl-CoA. Tetradecanoyl-CoA + FAD <=> trans-Tetradec-2-enoyl-CoA + FADH2 (R03990, EC 1.3.8.7, 1.3.8.8). Catalysed by acyl-CoA dehydrogenase: CP969_04160, CP969_04270, CP969_09445, CP969_28670; long-chain-acyl-CoA dehydrogenase: CP969_14985.
Step 6: trans-Tetradec-2-enoyl-CoA <=> (S)-3-Hydroxytetradecanoyl-CoA. (S)-3-Hydroxytetradecanoyl-CoA <=> trans-Tetradec-2-enoyl-CoA + H2O (R04740, EC 4.2.1.17). Catalysed by enoyl-CoA hydratase: CP969_26400; 3-hydroxyacyl-CoA dehydrogenase / enoyl-CoA hydratase / 3-hydroxybutyryl-CoA epimerase: CP969_32175.
Step 7: (S)-3-Hydroxytetradecanoyl-CoA <=> 3-Oxotetradecanoyl-CoA. (S)-3-Hydroxytetradecanoyl-CoA + NAD+ <=> 3-Oxotetradecanoyl-CoA + NADH (R04739, EC 1.1.1.35). Catalysed by 3-hydroxyacyl-CoA dehydrogenase / enoyl-CoA hydratase / 3-hydroxybutyryl-CoA epimerase: CP969_32175.
Step 8: 3-Oxotetradecanoyl-CoA <=> Lauroyl-CoA + Acetyl-CoA. Lauroyl-CoA + Acetyl-CoA <=> CoA + 3-Oxotetradecanoyl-CoA (R03858, EC 2.3.1.16). Catalysed by acetyl-CoA acyltransferase: CP969_01280, CP969_07620, CP969_29100.
Step 9: Lauroyl-CoA <=> 2-trans-Dodecenoyl-CoA. Lauroyl-CoA + FAD <=> 2-trans-Dodecenoyl-CoA + FADH2 (R03857, EC 1.3.8.7, 1.3.8.8). Catalysed by acyl-CoA dehydrogenase: CP969_04160, CP969_04270, CP969_09445, CP969_28670; long-chain-acyl-CoA dehydrogenase: CP969_14985.
Step 10: 2-trans-Dodecenoyl-CoA <=> (S)-3-Hydroxydodecanoyl-CoA. (S)-3-Hydroxydodecanoyl-CoA <=> 2-trans-Dodecenoyl-CoA + H2O (R04170, EC 4.2.1.17). Catalysed by enoyl-CoA hydratase: CP969_26400; 3-hydroxyacyl-CoA dehydrogenase / enoyl-CoA hydratase / 3-hydroxybutyryl-CoA epimerase: CP969_32175.
Step 11: (S)-3-Hydroxydodecanoyl-CoA <=> 3-Oxododecanoyl-CoA. (S)-3-Hydroxydodecanoyl-CoA + NAD+ <=> 3-Oxododecanoyl-CoA + NADH + H+ (R04741, EC 1.1.1.35). Catalysed by 3-hydroxyacyl-CoA dehydrogenase / enoyl-CoA hydratase / 3-hydroxybutyryl-CoA epimerase: CP969_32175.
Step 12: 3-Oxododecanoyl-CoA <=> Decanoyl-CoA + Acetyl-CoA. Decanoyl-CoA + Acetyl-CoA <=> CoA + 3-Oxododecanoyl-CoA (R04742, EC 2.3.1.16). Catalysed by acetyl-CoA acyltransferase: CP969_01280, CP969_07620, CP969_29100.
Step 13: Decanoyl-CoA <=> trans-Dec-2-enoyl-CoA. Decanoyl-CoA + FAD <=> trans-Dec-2-enoyl-CoA + FADH2 (R04754, EC 1.3.8.7, 1.3.8.8). Catalysed by acyl-CoA dehydrogenase: CP969_04160, CP969_04270, CP969_09445, CP969_28670; long-chain-acyl-CoA dehydrogenase: CP969_14985.
Step 14: trans-Dec-2-enoyl-CoA <=> (S)-Hydroxydecanoyl-CoA. (S)-Hydroxydecanoyl-CoA <=> trans-Dec-2-enoyl-CoA + H2O (R04744, EC 4.2.1.17). Catalysed by enoyl-CoA hydratase: CP969_26400; 3-hydroxyacyl-CoA dehydrogenase / enoyl-CoA hydratase / 3-hydroxybutyryl-CoA epimerase: CP969_32175.
Step 15: (S)-Hydroxydecanoyl-CoA <=> 3-Oxodecanoyl-CoA. Reaction R04743. No gene is listed for this step.
Step 16: 3-Oxodecanoyl-CoA <=> Octanoyl-CoA + Acetyl-CoA. Octanoyl-CoA + Acetyl-CoA <=> CoA + 3-Oxodecanoyl-CoA (R03778, EC 2.3.1.16). Catalysed by acetyl-CoA acyltransferase: CP969_01280, CP969_07620, CP969_29100.
Step 17: Octanoyl-CoA <=> trans-Oct-2-enoyl-CoA. Octanoyl-CoA + FAD <=> trans-Oct-2-enoyl-CoA + FADH2 (R03777, EC 1.3.8.7, 1.3.8.8). Catalysed by acyl-CoA dehydrogenase: CP969_04160, CP969_04270, CP969_09445, CP969_28670; long-chain-acyl-CoA dehydrogenase: CP969_14985.
Step 18: trans-Oct-2-enoyl-CoA <=> (S)-3-Hydroxyoctanoyl-CoA. (S)-3-Hydroxyoctanoyl-CoA <=> trans-Oct-2-enoyl-CoA + H2O (R04746, EC 4.2.1.17). Catalysed by enoyl-CoA hydratase: CP969_26400; 3-hydroxyacyl-CoA dehydrogenase / enoyl-CoA hydratase / 3-hydroxybutyryl-CoA epimerase: CP969_32175.
Step 19: (S)-3-Hydroxyoctanoyl-CoA <=> 3-Oxooctanoyl-CoA. (S)-3-Hydroxyoctanoyl-CoA + NAD+ <=> 3-Oxooctanoyl-CoA + NADH + H+ (R04745, EC 1.1.1.35). Catalysed by 3-hydroxyacyl-CoA dehydrogenase / enoyl-CoA hydratase / 3-hydroxybutyryl-CoA epimerase: CP969_32175.
Step 20: 3-Oxooctanoyl-CoA <=> Hexanoyl-CoA + Acetyl-CoA. Hexanoyl-CoA + Acetyl-CoA <=> CoA + 3-Oxooctanoyl-CoA (R04747, EC 2.3.1.16). Catalysed by acetyl-CoA acyltransferase: CP969_01280, CP969_07620, CP969_29100.
Step 21: Hexanoyl-CoA <=> trans-Hex-2-enoyl-CoA. Hexanoyl-CoA + FAD <=> trans-Hex-2-enoyl-CoA + FADH2 (R04751, EC 1.3.8.7, 1.3.8.8). Catalysed by acyl-CoA dehydrogenase: CP969_04160, CP969_04270, CP969_09445, CP969_28670; long-chain-acyl-CoA dehydrogenase: CP969_14985.
Step 22: trans-Hex-2-enoyl-CoA <=> (S)-Hydroxyhexanoyl-CoA. (S)-Hydroxyhexanoyl-CoA <=> trans-Hex-2-enoyl-CoA + H2O (R04749, EC 4.2.1.17). Catalysed by enoyl-CoA hydratase: CP969_26400; 3-hydroxyacyl-CoA dehydrogenase / enoyl-CoA hydratase / 3-hydroxybutyryl-CoA epimerase: CP969_32175.
Step 23: (S)-Hydroxyhexanoyl-CoA <=> 3-Oxohexanoyl-CoA. (S)-Hydroxyhexanoyl-CoA + NAD+ <=> 3-Oxohexanoyl-CoA + NADH + H+ (R04748, EC 1.1.1.35). Catalysed by 3-hydroxyacyl-CoA dehydrogenase / enoyl-CoA hydratase / 3-hydroxybutyryl-CoA epimerase: CP969_32175.
Step 24: 3-Oxohexanoyl-CoA <=> Butanoyl-CoA + Acetyl-CoA. Acetyl-CoA + Butanoyl-CoA <=> CoA + 3-Oxohexanoyl-CoA (R01177, EC 2.3.1.16, 2.3.1.9). Catalysed by acetyl-CoA C-acetyltransferase: CP969_01255, CP969_03965, CP969_04220, CP969_16550, CP969_22495, CP969_26150, CP969_32170; acetyl-CoA acyltransferase: CP969_01280, CP969_07620, CP969_29100.
Step 25: Butanoyl-CoA <=> Crotonoyl-CoA. Butanoyl-CoA + FAD <=> FADH2 + Crotonoyl-CoA (R01175, EC 1.3.8.7). Catalysed by acyl-CoA dehydrogenase: CP969_04160, CP969_04270, CP969_09445, CP969_28670.
Step 26: Crotonoyl-CoA <=> (S)-3-Hydroxybutanoyl-CoA. (S)-3-Hydroxybutanoyl-CoA <=> Crotonoyl-CoA + H2O (R03026, EC 4.2.1.17). Catalysed by enoyl-CoA hydratase: CP969_26400; 3-hydroxyacyl-CoA dehydrogenase / enoyl-CoA hydratase / 3-hydroxybutyryl-CoA epimerase: CP969_32175.
Step 27: (S)-3-Hydroxybutanoyl-CoA <=> Acetoacetyl-CoA. (S)-3-Hydroxybutanoyl-CoA + NAD+ <=> Acetoacetyl-CoA + NADH + H+ (R01975, EC 1.1.1.35). Catalysed by 3-hydroxyacyl-CoA dehydrogenase / enoyl-CoA hydratase / 3-hydroxybutyryl-CoA epimerase: CP969_32175.
Step 28: Acetoacetyl-CoA <=> Acetyl-CoA. 2 Acetyl-CoA <=> CoA + Acetoacetyl-CoA (R00238, EC 2.3.1.16, 2.3.1.9). Catalysed by acetyl-CoA C-acetyltransferase: CP969_01255, CP969_03965, CP969_04220, CP969_16550, CP969_22495, CP969_26150, CP969_32170; acetyl-CoA acyltransferase: CP969_01280, CP969_07620, CP969_29100.

[Citrate cycle (TCA cycle, Krebs cycle) (module M00009, complete in this genome)]
Step 1: Acetyl-CoA + Oxaloacetate <=> Citrate. Citrate + CoA <=> Acetyl-CoA + H2O + Oxaloacetate (R00351, EC 2.3.3.1). Catalysed by citrate synthase: CP969_14845, CP969_17740, CP969_28020, CP969_28025.
Step 2: Citrate <=> Isocitrate. Citrate <=> cis-Aconitate + H2O (R01325, EC 4.2.1.3). Catalysed by aconitate hydratase: acnA (CP969_28945). Then: Isocitrate <=> cis-Aconitate + H2O (R01900, EC 4.2.1.3). Catalysed by aconitate hydratase: acnA. Alternatively: Citrate <=> Isocitrate (R01324, EC 4.2.1.3). Catalysed by aconitate hydratase: acnA.
Step 3: Isocitrate <=> 2-Oxoglutarate. Isocitrate + NADP+ <=> Oxalosuccinate + NADPH + H+ (R01899, EC 1.1.1.42). Catalysed by isocitrate dehydrogenase: CP969_32730. Then: Oxalosuccinate <=> 2-Oxoglutarate + CO2 (R00268, EC 1.1.1.42). Catalysed by isocitrate dehydrogenase: CP969_32730. Alternatively: Isocitrate + NADP+ <=> 2-Oxoglutarate + CO2 + NADPH + H+ (R00267, EC 1.1.1.42). Catalysed by isocitrate dehydrogenase: CP969_32730.
Step 4: 2-Oxoglutarate + Enzyme N6-(lipoyl)lysine => [Dihydrolipoyllysine-residue succinyltransferase] S-succinyldihydrolipoyllysine. 2-Oxoglutarate + Thiamin diphosphate <=> 3-Carboxy-1-hydroxypropyl-ThPP + CO2 (R00621, EC 1.2.4.2). Catalysed by multifunctional 2-oxoglutarate metabolism enzyme: CP969_25760. Then: 3-Carboxy-1-hydroxypropyl-ThPP + Enzyme N6-(lipoyl)lysine <=> [Dihydrolipoyllysine-residue succinyltransferase] S-succinyldihydrolipoyllysine + Thiamin diphosphate (R03316, EC 1.2.4.2). Catalysed by multifunctional 2-oxoglutarate metabolism enzyme: CP969_25760. Alternatively: 2-Oxoglutarate + Enzyme N6-(lipoyl)lysine <=> [Dihydrolipoyllysine-residue succinyltransferase] S-succinyldihydrolipoyllysine + CO2 (R01700, EC 1.2.4.2). Catalysed by multifunctional 2-oxoglutarate metabolism enzyme: CP969_25760.
Step 5: [Dihydrolipoyllysine-residue succinyltransferase] S-succinyldihydrolipoyllysine => Succinyl-CoA + Enzyme N6-(dihydrolipoyl)lysine. Succinyl-CoA + Enzyme N6-(dihydrolipoyl)lysine <=> CoA + [Dihydrolipoyllysine-residue succinyltransferase] S-succinyldihydrolipoyllysine (R02570, EC 2.3.1.61). Catalysed by multifunctional 2-oxoglutarate metabolism enzyme: CP969_25760.
Step 6: Enzyme N6-(dihydrolipoyl)lysine <=> Enzyme N6-(lipoyl)lysine. Enzyme N6-(dihydrolipoyl)lysine + NAD+ <=> Enzyme N6-(lipoyl)lysine + NADH + H+ (R07618, EC 1.8.1.4). Catalysed by dihydrolipoyl dehydrogenase: lpdA (CP969_11995).
- Alternative to steps 4-5: 2-Oxoglutarate <=> Succinyl-CoA. 2 Reduced ferredoxin + Succinyl-CoA + CO2 + 2 H+ <=> 2 Oxidized ferredoxin + 2-Oxoglutarate + CoA (R01197, EC 1.2.7.11, 1.2.7.3). Catalysed by 2-oxoglutarate/2-oxoacid ferredoxin oxidoreductase subunit alpha: CP969_22790; 2-oxoglutarate/2-oxoacid ferredoxin oxidoreductase subunit beta: CP969_22785.
Step 7: Succinyl-CoA <=> Succinate. ATP + Succinate + CoA <=> ADP + Orthophosphate + Succinyl-CoA (R00405, EC 6.2.1.5). Catalysed by succinyl-CoA synthetase alpha subunit: sucD (CP969_23720), sucD (CP969_31540); succinyl-CoA synthetase beta subunit: CP969_23715, CP969_31535.
Step 8: Succinate <=> Fumarate. Quinone + Succinate <=> Hydroquinone + Fumarate (R02164, EC 1.3.5.1). Catalysed by succinate dehydrogenase flavoprotein subunit: CP969_23945, CP969_24940; succinate dehydrogenase iron-sulfur subunit: CP969_23940, CP969_24935; succinate dehydrogenase cytochrome b subunit: sdhC (CP969_23955); succinate dehydrogenase membrane anchor subunit: CP969_23950.
Step 9: Fumarate <=> (S)-Malate. (S)-Malate <=> Fumarate + H2O (R01082, EC 4.2.1.2). Catalysed by fumarate hydratase, class I: CP969_24775; fumarate hydratase, class II: CP969_24765.
Step 10: (S)-Malate <=> Oxaloacetate. (S)-Malate + NAD+ <=> Oxaloacetate + NADH + H+ (R00342, EC 1.1.1.37). Catalysed by malate dehydrogenase: CP969_23785.

[Pentose phosphate pathway (Pentose phosphate cycle) (module M00004, complete in this genome)]
Step 1: beta-D-Glucose 6-phosphate <=> D-Glucono-1,5-lactone 6-phosphate. beta-D-Glucose 6-phosphate + NADP+ <=> D-Glucono-1,5-lactone 6-phosphate + NADPH + H+ (R02736, EC 1.1.1.363, 1.1.1.49). Catalysed by glucose-6-phosphate 1-dehydrogenase: CP969_03595, CP969_10725, CP969_31945. Alternatively: beta-D-Glucose 6-phosphate + NAD+ <=> D-Glucono-1,5-lactone 6-phosphate + NADH + H+ (R10907, EC 1.1.1.363). Catalysed by glucose-6-phosphate 1-dehydrogenase: CP969_03595, CP969_10725, CP969_31945.
Step 2: D-Glucono-1,5-lactone 6-phosphate <=> 6-Phospho-D-gluconate. D-Glucono-1,5-lactone 6-phosphate + H2O <=> 6-Phospho-D-gluconate (R02035, EC 3.1.1.31). Catalysed by 6-phosphogluconolactonase: pgl (CP969_10735).
Step 3: 6-Phospho-D-gluconate <=> D-Ribulose 5-phosphate. 6-Phospho-D-gluconate + NADP+ <=> D-Ribulose 5-phosphate + CO2 + NADPH + H+ (R01528, EC 1.1.1.44). Catalysed by 6-phosphogluconate dehydrogenase: gnd (CP969_19925), gnd (CP969_31930). Alternatively: 6-Phospho-D-gluconate + NAD+ <=> D-Ribulose 5-phosphate + CO2 + NADH + H+ (R10221, EC 1.1.1.343). Catalysed by 6-phosphogluconate dehydrogenase: gnd.
Step 4: D-Ribulose 5-phosphate <=> D-Xylulose 5-phosphate (R01529, EC 5.1.3.1). Catalysed by ribulose-phosphate 3-epimerase: rpe (CP969_08285).
Step 5: From the product of step 3: D-Ribulose 5-phosphate <=> D-Ribose 5-phosphate. D-Ribose 5-phosphate <=> D-Ribulose 5-phosphate (R01056, EC 5.3.1.6). Catalysed by ribose 5-phosphate isomerase B: CP969_07280, CP969_14270.
Step 6: D-Ribose 5-phosphate + D-Xylulose 5-phosphate <=> Sedoheptulose 7-phosphate + D-Glyceraldehyde 3-phosphate. Sedoheptulose 7-phosphate + D-Glyceraldehyde 3-phosphate <=> D-Ribose 5-phosphate + D-Xylulose 5-phosphate (R01641, EC 2.2.1.1). Catalysed by transketolase: CP969_10715, CP969_31140, CP969_32445, CP969_32450.
Step 7: Sedoheptulose 7-phosphate + D-Glyceraldehyde 3-phosphate <=> D-Erythrose 4-phosphate + D-Fructose 6-phosphate (R08575, EC 2.2.1.2). Catalysed by transaldolase: tal (CP969_10720).
Step 8: D-Erythrose 4-phosphate + D-Xylulose 5-phosphate <=> D-Fructose 6-phosphate + D-Glyceraldehyde 3-phosphate. D-Fructose 6-phosphate + D-Glyceraldehyde 3-phosphate <=> D-Erythrose 4-phosphate + D-Xylulose 5-phosphate (R01067, EC 2.2.1.1). Catalysed by transketolase: CP969_10715, CP969_31140, CP969_32445, CP969_32450.
Step 9: D-Fructose 6-phosphate <=> alpha-D-Glucose 6-phosphate. alpha-D-Glucose 6-phosphate <=> D-Fructose 6-phosphate (R13199, EC 5.3.1.9). Catalysed by glucose-6-phosphate isomerase: CP969_10785, CP969_31935.
Step 10: alpha-D-Glucose 6-phosphate <=> beta-D-Glucose 6-phosphate (R02739, EC 5.3.1.9). Catalysed by glucose-6-phosphate isomerase: CP969_10785, CP969_31935.

[Valine/isoleucine biosynthesis, pyruvate => valine / 2-oxobutanoate => isoleucine (module M00019, complete in this genome)]
Step 1: Pyruvate <=> (S)-2-Acetolactate. (S)-2-Acetolactate + CO2 <=> 2 Pyruvate (R00226, EC 2.2.1.6). Catalysed by acetolactate synthase I/II/III large subunit: CP969_14955, CP969_26655; acetolactate synthase I/III small subunit: ilvN (CP969_26660).
Step 2: (S)-2-Acetolactate <=> 3-Hydroxy-3-methyl-2-oxobutanoic acid (R05071, EC 1.1.1.86). Catalysed by ketol-acid reductoisomerase: ilvC (CP969_26665).
Step 3: 3-Hydroxy-3-methyl-2-oxobutanoic acid => (R)-2,3-Dihydroxy-3-methylbutanoate. (R)-2,3-Dihydroxy-3-methylbutanoate + NADP+ <=> 3-Hydroxy-3-methyl-2-oxobutanoic acid + NADPH + H+ (R04440, EC 1.1.1.86). Catalysed by ketol-acid reductoisomerase: ilvC.
- Alternative to steps 2-3: (S)-2-Acetolactate => (R)-2,3-Dihydroxy-3-methylbutanoate. (R)-2,3-Dihydroxy-3-methylbutanoate + NADP+ <=> (S)-2-Acetolactate + NADPH + H+ (R04439, EC 1.1.1.86). Catalysed by ketol-acid reductoisomerase: ilvC.
Step 4: (R)-2,3-Dihydroxy-3-methylbutanoate <=> 3-Methyl-2-oxobutanoic acid. (R)-2,3-Dihydroxy-3-methylbutanoate <=> 3-Methyl-2-oxobutanoic acid + H2O (R04441, EC 4.2.1.9). Catalysed by dihydroxy-acid dehydratase: CP969_22010.
Step 5: 3-Methyl-2-oxobutanoic acid <=> L-Valine. L-Valine + 2-Oxoglutarate <=> 3-Methyl-2-oxobutanoic acid + L-Glutamate (R01214, EC 2.6.1.42). Catalysed by branched-chain amino acid aminotransferase: CP969_08680, CP969_26705.
Step 6: New starting compound: 2-Oxobutanoate <=> (S)-2-Aceto-2-hydroxybutanoate. Pyruvate + 2-Oxobutanoate <=> (S)-2-Aceto-2-hydroxybutanoate + CO2 (R08648, EC 2.2.1.6). Catalysed by acetolactate synthase I/II/III large subunit: CP969_14955, CP969_26655; acetolactate synthase I/III small subunit: ilvN.
Step 7: (S)-2-Aceto-2-hydroxybutanoate <=> (R)-3-Hydroxy-3-methyl-2-oxopentanoate (R05069, EC 1.1.1.86). Catalysed by ketol-acid reductoisomerase: ilvC.
Step 8: (R)-3-Hydroxy-3-methyl-2-oxopentanoate => (R)-2,3-Dihydroxy-3-methylpentanoate. (R)-2,3-Dihydroxy-3-methylpentanoate + NADP+ <=> (R)-3-Hydroxy-3-methyl-2-oxopentanoate + NADPH + H+ (R05068, EC 1.1.1.86). Catalysed by ketol-acid reductoisomerase: ilvC.
Step 9: (R)-2,3-Dihydroxy-3-methylpentanoate <=> (S)-3-Methyl-2-oxopentanoic acid. (R)-2,3-Dihydroxy-3-methylpentanoate <=> (S)-3-Methyl-2-oxopentanoic acid + H2O (R05070, EC 4.2.1.9). Catalysed by dihydroxy-acid dehydratase: CP969_22010.
Step 10: (S)-3-Methyl-2-oxopentanoic acid <=> L-Isoleucine. L-Isoleucine + 2-Oxoglutarate <=> (S)-3-Methyl-2-oxopentanoic acid + L-Glutamate (R02199, EC 2.6.1.42). Catalysed by branched-chain amino acid aminotransferase: CP969_08680, CP969_26705.

[De novo purine biosynthesis, PRPP + glutamine => IMP (module M00048, complete in this genome)]
Step 1: 5-Phospho-alpha-D-ribose 1-diphosphate + L-Glutamine <=> 5-Phosphoribosylamine. 5-Phosphoribosylamine + Diphosphate + L-Glutamate <=> L-Glutamine + 5-Phospho-alpha-D-ribose 1-diphosphate + H2O (R01072, EC 2.4.2.14). Catalysed by amidophosphoribosyltransferase: CP969_19100.
Step 2: 5-Phosphoribosylamine <=> 5'-Phosphoribosylglycinamide. ATP + 5-Phosphoribosylamine + Glycine <=> ADP + Orthophosphate + 5'-Phosphoribosylglycinamide (R04144, EC 6.3.4.13). Catalysed by phosphoribosylamine---glycine ligase: purD (CP969_19195).
Step 3: 5'-Phosphoribosylglycinamide <=> 5'-Phosphoribosyl-N-formylglycinamide. 10-Formyltetrahydrofolate + 5'-Phosphoribosylglycinamide <=> Tetrahydrofolate + 5'-Phosphoribosyl-N-formylglycinamide (R04325, EC 2.1.2.2). Catalysed by phosphoribosylglycinamide formyltransferase 1: CP969_23740.
Step 4: 5'-Phosphoribosyl-N-formylglycinamide <=> 2-(Formamido)-N1-(5'-phosphoribosyl)acetamidine. ATP + 5'-Phosphoribosyl-N-formylglycinamide + L-Glutamine + H2O <=> ADP + Orthophosphate + 2-(Formamido)-N1-(5'-phosphoribosyl)acetamidine + L-Glutamate (R04463, EC 6.3.5.3). Catalysed by phosphoribosylformylglycinamidine synthase subunit PurS: purS (CP969_19135); phosphoribosylformylglycinamidine synthase subunit PurQ / glutaminase: purQ (CP969_19130); phosphoribosylformylglycinamidine synthase subunit PurL: purL (CP969_19125).
Step 5: 2-(Formamido)-N1-(5'-phosphoribosyl)acetamidine <=> Aminoimidazole ribotide. ATP + 2-(Formamido)-N1-(5'-phosphoribosyl)acetamidine <=> ADP + Orthophosphate + Aminoimidazole ribotide (R04208, EC 6.3.3.1). Catalysed by phosphoribosylformylglycinamidine cyclo-ligase: CP969_19095.
Step 6: Aminoimidazole ribotide <=> 5-Carboxyamino-1-(5-phospho-D-ribosyl)imidazole. ATP + Aminoimidazole ribotide + HCO3- <=> ADP + Orthophosphate + 5-Carboxyamino-1-(5-phospho-D-ribosyl)imidazole (R07404, EC 6.3.4.18). Catalysed by 5-(carboxyamino)imidazole ribonucleotide synthase: CP969_16450.
Step 7: 5-Carboxyamino-1-(5-phospho-D-ribosyl)imidazole <=> 1-(5-Phospho-D-ribosyl)-5-amino-4-imidazolecarboxylate (R07405, EC 5.4.99.18). Catalysed by 5-(carboxyamino)imidazole ribonucleotide mutase: purE (CP969_16445).
Step 8: 1-(5-Phospho-D-ribosyl)-5-amino-4-imidazolecarboxylate <=> 1-(5'-Phosphoribosyl)-5-amino-4-(N-succinocarboxamide)-imidazole. ATP + 1-(5-Phospho-D-ribosyl)-5-amino-4-imidazolecarboxylate + L-Aspartate <=> ADP + Orthophosphate + 1-(5'-Phosphoribosyl)-5-amino-4-(N-succinocarboxamide)-imidazole (R04591, EC 6.3.2.6). Catalysed by phosphoribosylaminoimidazole-succinocarboxamide synthase: CP969_19180.
Step 9: 1-(5'-Phosphoribosyl)-5-amino-4-(N-succinocarboxamide)-imidazole <=> 1-(5'-Phosphoribosyl)-5-amino-4-imidazolecarboxamide. 1-(5'-Phosphoribosyl)-5-amino-4-(N-succinocarboxamide)-imidazole <=> Fumarate + 1-(5'-Phosphoribosyl)-5-amino-4-imidazolecarboxamide (R04559, EC 4.3.2.2). Catalysed by adenylosuccinate lyase: CP969_07385.
Step 10: 1-(5'-Phosphoribosyl)-5-amino-4-imidazolecarboxamide <=> 1-(5'-Phosphoribosyl)-5-formamido-4-imidazolecarboxamide. 10-Formyltetrahydrofolate + 1-(5'-Phosphoribosyl)-5-amino-4-imidazolecarboxamide <=> Tetrahydrofolate + 1-(5'-Phosphoribosyl)-5-formamido-4-imidazolecarboxamide (R04560, EC 2.1.2.3). Catalysed by phosphoribosylaminoimidazolecarboxamide formyltransferase / IMP cyclohydrolase: purH (CP969_23745).
Step 11: 1-(5'-Phosphoribosyl)-5-formamido-4-imidazolecarboxamide <=> IMP. IMP + H2O <=> 1-(5'-Phosphoribosyl)-5-formamido-4-imidazolecarboxamide (R01127, EC 3.5.4.10). Catalysed by phosphoribosylaminoimidazolecarboxamide formyltransferase / IMP cyclohydrolase: purH.

[Glycolysis (Embden-Meyerhof pathway), glucose => pyruvate (module M00001, complete in this genome)]
Step 1: alpha-D-Glucose <=> alpha-D-Glucose 6-phosphate. ATP + alpha-D-Glucose <=> ADP + alpha-D-Glucose 6-phosphate (R01786, EC 2.7.1.2). Catalysed by glucokinase: CP969_06705, CP969_11735, CP969_18220, CP969_30545, CP969_30765. Alternatively: Polyphosphate + alpha-D-Glucose <=> Polyphosphate + alpha-D-Glucose 6-phosphate (R02189, EC 2.7.1.63). Catalysed by polyphosphate glucokinase: CP969_24820.
Step 2: alpha-D-Glucose 6-phosphate <=> D-Fructose 6-phosphate. Reaction R13199 (CP969_10785, CP969_31935), as in step 9 of module M00004.
Step 3: D-Fructose 6-phosphate <=> D-Fructose 1,6-bisphosphate. ATP + D-Fructose 6-phosphate <=> ADP + D-Fructose 1,6-bisphosphate (R00756, EC 2.7.1.11). Catalysed by ATP-dependent phosphofructokinase / diphosphate-dependent phosphofructokinase: CP969_07210, CP969_26270.
Step 4: D-Fructose 1,6-bisphosphate <=> Glycerone phosphate + D-Glyceraldehyde 3-phosphate (R01068, EC 4.1.2.13). Catalysed by fructose-bisphosphate aldolase, class II: CP969_06585, CP969_20975.
Step 5: Glycerone phosphate <=> D-Glyceraldehyde 3-phosphate. D-Glyceraldehyde 3-phosphate <=> Glycerone phosphate (R01015, EC 5.3.1.1). Catalysed by triosephosphate isomerase (TIM): CP969_10800.
Step 6: D-Glyceraldehyde 3-phosphate <=> 3-Phospho-D-glyceroyl phosphate. D-Glyceraldehyde 3-phosphate + Orthophosphate + NAD+ <=> 3-Phospho-D-glyceroyl phosphate + NADH + H+ (R01061, EC 1.2.1.12). Catalysed by glyceraldehyde 3-phosphate dehydrogenase (phosphorylating): gap (CP969_04320), CP969_06190, gap (CP969_10810).
Step 7: 3-Phospho-D-glyceroyl phosphate <=> 3-Phospho-D-glycerate. ATP + 3-Phospho-D-glycerate <=> ADP + 3-Phospho-D-glyceroyl phosphate (R01512, EC 2.7.2.3). Catalysed by phosphoglycerate kinase: pgk (CP969_10805).
Step 8: 3-Phospho-D-glycerate <=> 2-Phospho-D-glycerate. 2-Phospho-D-glycerate <=> 3-Phospho-D-glycerate (R01518, EC 5.4.2.11). Catalysed by 2,3-bisphosphoglycerate-dependent phosphoglycerate mutase: CP969_18395.
Step 9: 2-Phospho-D-glycerate <=> Phosphoenolpyruvate. 2-Phospho-D-glycerate <=> Phosphoenolpyruvate + H2O (R00658, EC 4.2.1.11). Catalysed by enolase 1/2/3: CP969_16635.
Step 10: Phosphoenolpyruvate <=> Pyruvate. ATP + Pyruvate <=> ADP + Phosphoenolpyruvate (R00200, EC 2.7.1.40). Catalysed by pyruvate kinase: pyk (CP969_11165), pyk (CP969_26255).

[Histidine biosynthesis, PRPP => histidine (module M00026, complete in this genome)]
Step 1: 5-Phospho-alpha-D-ribose 1-diphosphate <=> 1-(5-Phospho-D-ribosyl)-ATP. 1-(5-Phospho-D-ribosyl)-ATP + Diphosphate <=> ATP + 5-Phospho-alpha-D-ribose 1-diphosphate (R01071, EC 2.4.2.17). Catalysed by ATP phosphoribosyltransferase: CP969_08165.
Step 2: 1-(5-Phospho-D-ribosyl)-ATP <=> Phosphoribosyl-AMP. 1-(5-Phospho-D-ribosyl)-ATP + H2O <=> Phosphoribosyl-AMP + Diphosphate (R04035, EC 3.6.1.31). Catalysed by phosphoribosyl-ATP pyrophosphohydrolase: CP969_08170.
Step 3: Phosphoribosyl-AMP <=> 5-(5-Phospho-D-ribosylaminoformimino)-1-(5-phosphoribosyl)-imidazole-4-carboxamide. Phosphoribosyl-AMP + H2O <=> 5-(5-Phospho-D-ribosylaminoformimino)-1-(5-phosphoribosyl)-imidazole-4-carboxamide (R04037, EC 3.5.4.19). Catalysed by phosphoribosyl-AMP cyclohydrolase: hisI (CP969_11310).
Step 4: 5-(5-Phospho-D-ribosylaminoformimino)-1-(5-phosphoribosyl)-imidazole-4-carboxamide <=> N-(5'-Phospho-D-1'-ribulosylformimino)-5-amino-1-(5''-phospho-D-ribosyl)-4-imidazolecarboxamide (R04640, EC 5.3.1.16). Catalysed by phosphoribosyl isomerase A: priA (CP969_11335).
Step 5: N-(5'-Phospho-D-1'-ribulosylformimino)-5-amino-1-(5''-phospho-D-ribosyl)-4-imidazolecarboxamide <=> D-erythro-1-(Imidazol-4-yl)glycerol 3-phosphate. N-(5'-Phospho-D-1'-ribulosylformimino)-5-amino-1-(5''-phospho-D-ribosyl)-4-imidazolecarboxamide + L-Glutamine <=> D-erythro-1-(Imidazol-4-yl)glycerol 3-phosphate + 1-(5'-Phosphoribosyl)-5-amino-4-imidazolecarboxamide + L-Glutamate (R04558, EC 4.3.2.10). Catalysed by imidazole glycerol-phosphate synthase subunit HisF: hisF (CP969_11325); imidazole glycerol-phosphate synthase subunit HisH: hisH (CP969_11340).
Step 6: D-erythro-1-(Imidazol-4-yl)glycerol 3-phosphate <=> 3-(Imidazol-4-yl)-2-oxopropyl phosphate. D-erythro-1-(Imidazol-4-yl)glycerol 3-phosphate <=> 3-(Imidazol-4-yl)-2-oxopropyl phosphate + H2O (R03457, EC 4.2.1.19). Catalysed by imidazoleglycerol-phosphate dehydratase: hisB (CP969_11345).
Step 7: 3-(Imidazol-4-yl)-2-oxopropyl phosphate <=> L-Histidinol phosphate. L-Histidinol phosphate + 2-Oxoglutarate <=> 3-(Imidazol-4-yl)-2-oxopropyl phosphate + L-Glutamate (R03243, EC 2.6.1.9). Catalysed by histidinol-phosphate aminotransferase: CP969_03750, CP969_10340, CP969_11350, hisC (CP969_19635).
Step 8: L-Histidinol phosphate <=> L-Histidinol. L-Histidinol phosphate + H2O <=> L-Histidinol + Orthophosphate (R03013, EC 3.1.3.15). Catalysed by histidinol-phosphatase: hisN (CP969_25470).
Step 9: L-Histidinol <=> L-Histidinal. L-Histidinol + NAD+ <=> L-Histidinal + NADH + H+ (R03012, EC 1.1.1.23). Catalysed by histidinol dehydrogenase: hisD (CP969_11355).
Step 10: L-Histidinal <=> L-Histidine. L-Histidinal + H2O + NAD+ <=> L-Histidine + NADH + H+ (R01163, EC 1.1.1.23). Catalysed by histidinol dehydrogenase: hisD.

[Lysine biosynthesis, succinyl-DAP pathway, aspartate => lysine (module M00016, complete in this genome)]
Step 1: L-Aspartate <=> 4-Phospho-L-aspartate. ATP + L-Aspartate <=> ADP + 4-Phospho-L-aspartate (R00480, EC 2.7.2.4). Catalysed by aspartate kinase: CP969_21195.
Step 2: 4-Phospho-L-aspartate <=> L-Aspartate 4-semialdehyde. L-Aspartate 4-semialdehyde + Orthophosphate + NADP+ <=> 4-Phospho-L-aspartate + NADPH + H+ (R02291, EC 1.2.1.11). Catalysed by aspartate-semialdehyde dehydrogenase: CP969_14360, CP969_21200.
Step 3: L-Aspartate 4-semialdehyde <=> (2S,4S)-4-Hydroxy-2,3,4,5-tetrahydrodipicolinate. L-Aspartate 4-semialdehyde + Pyruvate <=> (2S,4S)-4-Hydroxy-2,3,4,5-tetrahydrodipicolinate + H2O (R10147, EC 4.3.3.7). Catalysed by 4-hydroxy-tetrahydrodipicolinate synthase: CP969_10500, dapA (CP969_10600), dapA (CP969_27590), CP969_30760.
Step 4: (2S,4S)-4-Hydroxy-2,3,4,5-tetrahydrodipicolinate <=> 2,3,4,5-Tetrahydrodipicolinate. 2,3,4,5-Tetrahydrodipicolinate + NAD+ + H2O <=> (2S,4S)-4-Hydroxy-2,3,4,5-tetrahydrodipicolinate + NADH + H+ (R04198, EC 1.17.1.8). Catalysed by 4-hydroxy-tetrahydrodipicolinate reductase: CP969_27565. Alternatively: 2,3,4,5-Tetrahydrodipicolinate + NADP+ + H2O <=> (2S,4S)-4-Hydroxy-2,3,4,5-tetrahydrodipicolinate + NADPH + H+ (R04199, EC 1.17.1.8). Catalysed by 4-hydroxy-tetrahydrodipicolinate reductase: CP969_27565.
Step 5: 2,3,4,5-Tetrahydrodipicolinate <=> N-Succinyl-2-L-amino-6-oxoheptanedioate. Succinyl-CoA + 2,3,4,5-Tetrahydrodipicolinate + H2O <=> CoA + N-Succinyl-2-L-amino-6-oxoheptanedioate (R04365, EC 2.3.1.117). Catalysed by 2,3,4,5-tetrahydropyridine-2,6-dicarboxylate N-succinyltransferase: dapD (CP969_10615).
Step 6: N-Succinyl-2-L-amino-6-oxoheptanedioate <=> N-Succinyl-LL-2,6-diaminoheptanedioate. N-Succinyl-LL-2,6-diaminoheptanedioate + 2-Oxoglutarate <=> N-Succinyl-2-L-amino-6-oxoheptanedioate + L-Glutamate (R04475, EC 2.6.1.17). Catalysed by acetylornithine/N-succinyldiaminopimelate aminotransferase: CP969_08880; N-succinyldiaminopimelate aminotransferase: dapC (CP969_20940).
Step 7: N-Succinyl-LL-2,6-diaminoheptanedioate <=> LL-2,6-Diaminoheptanedioate. N-Succinyl-LL-2,6-diaminoheptanedioate + H2O <=> Succinate + LL-2,6-Diaminoheptanedioate (R02734, EC 3.5.1.18). Catalysed by succinyl-diaminopimelate desuccinylase: CP969_25110.
Step 8: LL-2,6-Diaminoheptanedioate <=> meso-2,6-Diaminoheptanedioate (R02735, EC 5.1.1.7). Catalysed by diaminopimelate epimerase: CP969_27825.
Step 9: meso-2,6-Diaminoheptanedioate <=> L-Lysine. meso-2,6-Diaminoheptanedioate <=> L-Lysine + CO2 (R00451, EC 4.1.1.20). Catalysed by diaminopimelate decarboxylase: CP969_16515, lysA (CP969_25920).

[Heme biosynthesis, plants and bacteria, glutamate => heme (module M00121, complete in this genome)]
Step 1: L-Glutamate <=> L-Glutamyl-tRNA(Glu). tRNA(Glu) + L-Glutamate + ATP <=> L-Glutamyl-tRNA(Glu) + Diphosphate + AMP (R05578, EC 6.1.1.17). Catalysed by glutamyl-tRNA synthetase: CP969_26795.
Step 2: L-Glutamyl-tRNA(Glu) <=> (S)-4-Amino-5-oxopentanoate. L-Glutamyl-tRNA(Glu) + NADPH + H+ <=> (S)-4-Amino-5-oxopentanoate + tRNA(Glu) + NADP+ (R04109, EC 1.2.1.70). Catalysed by glutamyl-tRNA reductase: CP969_22150.
Step 3: (S)-4-Amino-5-oxopentanoate <=> 5-Aminolevulinate. 5-Aminolevulinate <=> (S)-4-Amino-5-oxopentanoate (R02272, EC 5.4.3.8). Catalysed by glutamate-1-semialdehyde 2,1-aminomutase: hemL (CP969_22380).
Step 4: 5-Aminolevulinate <=> Porphobilinogen. 2 5-Aminolevulinate <=> Porphobilinogen + 2 H2O (R00036, EC 4.2.1.24). Catalysed by porphobilinogen synthase: hemB (CP969_22225).
Step 5: Porphobilinogen <=> Hydroxymethylbilane. 4 Porphobilinogen + H2O <=> Hydroxymethylbilane + 4 Ammonia (R00084, EC 2.5.1.61). Catalysed by hydroxymethylbilane synthase: CP969_22155.
Step 6: Hydroxymethylbilane <=> Uroporphyrinogen III. Hydroxymethylbilane <=> Uroporphyrinogen III + H2O (R03165, EC 4.2.1.75). Catalysed by uroporphyrinogen-III synthase: CP969_15940; uroporphyrinogen III methyltransferase / synthase: CP969_22160.
Step 7: Uroporphyrinogen III <=> Coproporphyrinogen III. Uroporphyrinogen III <=> Coproporphyrinogen III + 4 CO2 (R03197, EC 4.1.1.37). Catalysed by uroporphyrinogen decarboxylase: hemE (CP969_29155).
Step 8: Coproporphyrinogen III <=> Protoporphyrinogen IX. Coproporphyrinogen III + 2 S-Adenosyl-L-methionine <=> Protoporphyrinogen IX + 2 CO2 + 2 L-Methionine + 2 5'-Deoxyadenosine (R06895, EC 1.3.98.3). Catalysed by oxygen-independent coproporphyrinogen III oxidase: CP969_04970.
Step 9: Protoporphyrinogen IX <=> Protoporphyrin. Protoporphyrinogen IX + 3 Oxygen <=> Protoporphyrin + 3 Hydrogen peroxide (R03222, EC 1.3.3.4). Catalysed by protoporphyrinogen/coproporphyrinogen III oxidase: hemG (CP969_29185).
Step 10: Protoporphyrin <=> Heme. Protoporphyrin + Fe2+ <=> Heme + 2 H+ (R00310, EC 4.98.1.1). Catalysed by protoporphyrin/coproporphyrin ferrochelatase: CP969_28205.
